633701.0 (lanl/friendlyNets): Propanoate metabolism
Organism: Hoylesella saccharolytica
4 reactions and 4 genes.
The model file names no subsystems; reactions are grouped by the subsystem or pathway that their identifiers have in BiGG, VMH, KEGG or MetaCyc, so a group may be only a fragment of its pathway.

reaction | equation | compartment | EC | gene rule | PMID
(S)-methylmalonyl-CoA carboxy-lyase (propanoyl-CoA-forming) | D-methylmalonyl-CoA + H+ -> Propionyl-CoA + CO2 | cytosol | 4.1.1.41, 4.1.1.94, 7.2.4.3 | EKY03419.1 | -
propanoyl-CoA:formate C-propanoyltransferase | 2-Oxobutyrate + CoA <-> Formate + Propionyl-CoA | cytosol | 2.3.1.-, 2.3.1.54 | EKX97285.1 | -
propanoyl-CoA:phosphate propanoyltransferase | Phosphate + Propionyl-CoA <-> Propionyl phosphate + CoA | cytosol | 2.3.1.-, 2.3.1.222, 2.3.1.8 | EKX96211.1 | -
Propionyladenylate:CoA propionyltransferase | Propionyladenylate + CoA -> AMP + H+ + Propionyl-CoA | cytosol | 6.2.1.1, 6.2.1.17 | EKY00506.1 | -

Genes: EKY03419.1, EKX97285.1, EKX96211.1, EKY00506.1